SRR22360817_bin.7 (ParkinsonLab/Chicken_microbiome): L-arabinose degradation I
Organism: an organism or community that the file does not name
4 reactions and 2 genes.

- L-Arabinose <=> L-Ribulose in the cytosol. L-Arabinose aldose-ketose-isomerase (EC 5.3.1.4), encoded by k141_33520_4_1209.
- beta-L-Arabinose <=> L-Ribulose in the cytosol. L-Arabinose aldose-ketose-isomerase (EC 5.3.1.4), encoded by k141_33520_4_1209.
- alpha-L-Arabinose <=> L-Ribulose in the cytosol. L-Arabinose aldose-ketose-isomerase (EC 5.3.1.4), encoded by k141_33520_4_1209.
- L-ribulose-5-phosphate <=> D-Xylulose5-phosphate in the cytosol. L-ribulose-5-phosphate 4-epimerase (EC 5.1.3.4), encoded by k141_215329_554_1240.